Ubiquinone and other terpenoid-quinone biosynthesis in Listeria monocytogenes serotype 1/2a str. 10-1047
Subsystem of 1196190.3 (emmamglass/PATHGENN), a genome-scale metabolic model of Listeria monocytogenes serotype 1/2a str. 10-1047. It holds 20 reactions and 22 genes.
The model file names no subsystems; reactions are grouped by the subsystem or pathway that their identifiers have in BiGG, VMH, KEGG or MetaCyc, so a group may be only a fragment of its pathway.
Identifiers like lmo:lmo1931 are KEGG genes, often of other species, which seem to stand in for this genome's matching genes.

- 2-Polyprenyl-6-methoxy-1,4-benzoquinone + S-Adenosyl-L-methionine <=> 2-Polyprenyl-3-methyl-6-methoxy-1,4-benzoquinone + S-Adenosyl-homocysteine + H+ in the cytosol. R08774 (EC 2.1.1.201), encoded by lmo:lmo1931 or rip:RIEPE_0542 or tba:TERMP_01399.
- 2dmmq7 + S-Adenosyl-L-methionine <=> S-Adenosyl-homocysteine + H+ + mql7 in the cytosol. S-Adenosyl-L-Methione:Demethylmenaquinone Methyltransferase (EC 2.1.1.163), encoded by lmo:lmo1931 or rip:RIEPE_0542 or tba:TERMP_01399.
- Demethylmenaquinol + S-Adenosyl-L-methionine <=> S-Adenosyl-homocysteine + H+ + Menaquinol in the cytosol. S-adenosyl-L-methione:demethylmenaquinol methyltransferase (EC 2.1.1.163), encoded by lmo:lmo1931 or rip:RIEPE_0542 or tba:TERMP_01399.
- 2-Octaprenyl-3-methyl-5-hydroxy-6-methoxy-1,4-benzoquinone + S-Adenosyl-L-methionine <=> Ubiquinone-8 + S-Adenosyl-homocysteine + 3 H+ in the cytosol. R05614 (EC 2.1.1.64), encoded by span:AWL63_07680.
- 2-Octaprenyl-6-hydroxyphenol + S-Adenosyl-L-methionine <=> 2-Octaprenyl-6-methoxyphenol + S-Adenosyl-homocysteine + H+ in the cytosol. S-Adenosyl-L-Methionine:3-(All-Trans-Octaprenyl)Benzene-1,2-Diol 2-O-Methyltransferase (EC 2.1.1.222), encoded by span:AWL63_07680.
- 3-Polyprenylcatechol + S-Adenosyl-L-methionine <=> 2-Polyprenyl-6-methoxyphenol + S-Adenosyl-homocysteine + H+ in the cytosol. S-Adenosyl-L-Methionine:3-Polyprenylcatechol 1-O-Methyltransferase; (EC 2.1.1.-, 2.1.1.222), encoded by span:AWL63_07680.
- 2-Polyprenyl-3-methyl-5-hydroxy-6-methoxy-1,4-benzoquinone + S-Adenosyl-L-methionine <=> S-Adenosyl-homocysteine + Q in the cytosol. R08781 (EC 2.1.1.114, 2.1.1.64), encoded by span:AWL63_07680.
- mql7 + NADH + H+ <=> Menaquinol + NAD in the cytosol. Nadh:Menaquinone Oxidoreductase (EC 1.6.5.2), encoded by lmn:LM5578_1991 or cpip:CJF12_05165 or dgi:Desgi_2643 or lmn:LM5578_0470.
- 2-Octaprenyl-6-methoxy-1,4-benzoquinone + S-Adenosyl-L-methionine => 2-Octaprenyl-3-methyl-6-methoxy-1,4-benzoquinone + S-Adenosyl-homocysteine + H+ in the cytosol. rxn03397_c (EC 2.1.1.201), encoded by lmo:lmo1931 or rip:RIEPE_0542 or tba:TERMP_01399.
- L-Tyrosine + 2-Oxoglutarate <=> p-hydroxyphenylpyruvate + L-Glutamate in the cytosol. Tyrosine Transaminase (EC 2.6.1.1, 2.6.1.5, 2.6.1.57), encoded by lmn:LM5578_2126 or pfu:PF0522 or mdv:C5Q96_00430 or lmn:LM5578_2098.
- Chorismate <=> Isochorismate in the cytosol. Menf (EC 5.4.4.2, 5.4.99.6), encoded by lmn:LM5578_1823.
- 2-Oxoglutarate + H+ + Isochorismate => 2-Succinyl-5-enolpyruvyl-6-hydroxy-3-cyclohexene-1-carboxylate + CO2 in the cytosol. Sephchc Synthase (EC 2.2.1.9), encoded by lmn:LM5578_1822.
- 2-Succinyl-5-enolpyruvyl-6-hydroxy-3-cyclohexene-1-carboxylate => SHCHC + Pyruvate in the cytosol. 5-Enolpyruvoyl-6-Hydroxy-2-Succinylcyclohex-3-Ene-1-Carboxylate Pyruvate-Lyase [(1R,6R)-6-Hydroxy-2-Succinylcyclohexa-2,4-Diene-1-Carboxylate-Forming] (EC 4.2.99.20), encoded by lmn:LM5578_1821.
- SHCHC => H2O + Succinylbenzoate in the cytosol. (1R,6R)-6-hydroxy-2-succinylcyclohexa-2,4-diene-1-carboxylate hydrolyase (2-succinylbenzoate-forming) (EC 4.2.1.113), encoded by lmn:LM5578_2715.
- Succinylbenzoate + ATP + CoA => Succinylbenzoyl-CoA + PPi + AMP + H+ in the cytosol. O-Succinylbenzoate:CoA ligase (AMP-forming) (EC 6.2.1.26), encoded by lmn:LM5578_1819.
- H+ + Succinylbenzoyl-CoA <=> H2O + 1,4-Dihydroxy-2-naphthoyl-CoA in the cytosol. Naphthoate Synthase (EC 4.1.3.36), encoded by lmo:lmo1673.
- 1,4-Dihydroxy-2-naphthoyl-CoA + H2O => CoA + H+ + 1-4-Dihydroxy-2-naphthoate in the cytosol. 1,4-dihydroxy-2-naphthoyl-CoA hydrolase (EC 3.1.2.28), encoded by jeo:JMA_25900.
- 1-4-Dihydroxy-2-naphthoate + Phytyl diphosphate => Demethylphylloquinone + CO2 + PPi + 2 H+ in the cytosol. rxn04673 (EC 2.5.1.-), encoded by cml:BN424_3470 or lmo:lmo1677.
- Demethylphylloquinone + S-Adenosyl-L-methionine => Vitamin K1 + S-Adenosyl-homocysteine + H+ in the cytosol. rxn04674 (EC 2.1.1.163), encoded by lmo:lmo1931 or rip:RIEPE_0542 or tba:TERMP_01399.
- 4-Hydroxybenzoyl-CoA + H2O => 4-Hydroxybenzoate + CoA + H+ in the cytosol. 4-Hydroxybenzoyl-CoA hydrolase (EC 3.1.2.23), encoded by pbb:AKN87_06390.